Anaplerotic Reactions in Alistipes shahii WAL 8301
Subsystem of EMBL GEMs Alistipes shahii WAL 8301, a genome-scale metabolic model of Alistipes shahii WAL 8301. It holds 5 reactions and 3 genes.
The model file names no subsystems; reactions are grouped by the subsystem or pathway that their identifiers have in BiGG, VMH, KEGG or MetaCyc, so a group may be only a fragment of its pathway.

1. Malic enzyme (NAD) (ME1), EC 1.1.1.39
   L-Malate + NAD+ => CO2 + NADH + Pyruvate  (cytosol)
   Genes: NQ492_RS02470 [WP_015547211_1]

2. Malic enzyme (NADP) (ME2), EC 1.1.1.40
   L-Malate + NADP+ => CO2 + NADPH + Pyruvate  (cytosol)
   Genes: NQ492_RS02470 [WP_015547211_1]

3. Inorganic diphosphatase (PPA), EC 3.6.1.1
   H2O + Diphosphate => H+ + 2 Phosphate  (cytosol)
   Genes: WP_015547021.1

4. Inorganic triphosphatase (PPA2), EC 3.6.1.25
   H2O + Inorganic triphosphate => H+ + Phosphate + Diphosphate  (cytosol)
   Genes: WP_015547021.1

5. Phosphoenolpyruvate carboxykinase (PPCK), EC 4.1.1.49
   ATP + Oxaloacetate => ADP + CO2 + Phosphoenolpyruvate  (cytosol)
   Genes: pckA [WP_015546495_1]

Genes: NQ492_RS02470, WP_015547021.1, pckA